One subsystem of SRR9275420.asm1 (Gibbons-Lab/2021_microbiome_course_data), a genome-scale metabolic model of an organism or community that the file does not name: 201 reactions and 104 genes (part 2 of 2).
The model file names no subsystems; reactions are grouped by the subsystem or pathway that their identifiers have in BiGG, VMH, KEGG or MetaCyc, so a group may be only a fragment of its pathway.

reaction | equation | compartment | EC | gene rule | PMID
Phosphatidate transport via ABC system (n-C12:0, periplasm) | ATP [cytosol] + H2O [cytosol] + 1,2-didodecanoyl-sn-glycerol 3-phosphate [cytosol] => ADP [cytosol] + H+ [cytosol] + 1,2-didodecanoyl-sn-glycerol 3-phosphate [periplasm] + Phosphate [cytosol] | several | - | k141_5_46 | -
Phosphatidate transport via ABC system (n-C14:0, periplasm) | ATP [cytosol] + H2O [cytosol] + 1,2-ditetradecanoyl-sn-glycerol 3-phosphate [cytosol] => ADP [cytosol] + H+ [cytosol] + 1,2-ditetradecanoyl-sn-glycerol 3-phosphate [periplasm] + Phosphate [cytosol] | several | - | k141_5_46 | -
Phosphatidate transport via ABC system (n-C14:1, periplasm) | ATP [cytosol] + H2O [cytosol] + 1,2-ditetradec-7-enoyl-sn-glycerol 3-phosphate [cytosol] => ADP [cytosol] + H+ [cytosol] + 1,2-ditetradec-7-enoyl-sn-glycerol 3-phosphate [periplasm] + Phosphate [cytosol] | several | - | k141_5_46 | -
Phosphatidate transport via ABC system (n-C16:0, periplasm) | ATP [cytosol] + H2O [cytosol] + 1,2-dihexadecanoyl-sn-glycerol 3-phosphate [cytosol] => ADP [cytosol] + H+ [cytosol] + 1,2-dihexadecanoyl-sn-glycerol 3-phosphate [periplasm] + Phosphate [cytosol] | several | - | k141_5_46 | -
Phosphatidate transport via ABC system (n-C16:1, periplasm) | ATP [cytosol] + H2O [cytosol] + 1,2-dihexadec-9-enoyl-sn-glycerol 3-phosphate [cytosol] => ADP [cytosol] + H+ [cytosol] + 1,2-dihexadec-9-enoyl-sn-glycerol 3-phosphate [periplasm] + Phosphate [cytosol] | several | - | k141_5_46 | -
Phosphatidate transport via ABC system (n-C18:0, periplasm) | ATP [cytosol] + H2O [cytosol] + 1,2-dioctadecanoyl-sn-glycerol 3-phosphate [cytosol] => ADP [cytosol] + H+ [cytosol] + 1,2-dioctadecanoyl-sn-glycerol 3-phosphate [periplasm] + Phosphate [cytosol] | several | - | k141_5_46 | -
Phosphatidate transport via ABC system (n-C18:1, periplasm) | ATP [cytosol] + H2O [cytosol] + 1,2-dioctadec-11-enoyl-sn-glycerol 3-phosphate [cytosol] => ADP [cytosol] + H+ [cytosol] + 1,2-dioctadec-11-enoyl-sn-glycerol 3-phosphate [periplasm] + Phosphate [cytosol] | several | - | k141_5_46 | -
Phenylacetic acid transport via sodium symport MSF | Sodium [periplasm] + Phenylacetic acid [periplasm] <=> Sodium [cytosol] + Phenylacetic acid [cytosol] | several | - | - | -
Phosphatidylethanolamine transport via ABC system (n-C12:0, periplasm) | ATP [cytosol] + H2O [cytosol] + Phosphatidylethanolamine (didodecanoyl, n-C12:0) [cytosol] => ADP [cytosol] + H+ [cytosol] + Phosphatidylethanolamine (didodecanoyl, n-C12:0) [periplasm] + Phosphate [cytosol] | several | - | k141_5_46 | -
Phosphatidylethanolamine transport via ABC system (n-C14:0, periplasm) | ATP [cytosol] + H2O [cytosol] + Phosphatidylethanolamine (ditetradecanoyl, n-C14:0) [cytosol] => ADP [cytosol] + H+ [cytosol] + Phosphatidylethanolamine (ditetradecanoyl, n-C14:0) [periplasm] + Phosphate [cytosol] | several | - | k141_5_46 | -
Phosphatidylethanolamine transport via ABC system (n-C14:1, periplasm) | ATP [cytosol] + H2O [cytosol] + Phosphatidylethanolamine (ditetradec-7-enoyl, n-C14:1) [cytosol] => ADP [cytosol] + H+ [cytosol] + Phosphatidylethanolamine (ditetradec-7-enoyl, n-C14:1) [periplasm] + Phosphate [cytosol] | several | - | k141_5_46 | -
Phosphatidylethanolamine transport via ABC system (n-C16:0, periplasm) | ATP [cytosol] + H2O [cytosol] + Phosphatidylethanolamine (dihexadecanoyl, n-C16:0) [cytosol] => ADP [cytosol] + H+ [cytosol] + Phosphatidylethanolamine (dihexadecanoyl, n-C16:0) [periplasm] + Phosphate [cytosol] | several | - | k141_5_46 | -
Phosphatidylethanolamine transport via ABC system (n-C16:1, periplasm) | ATP [cytosol] + H2O [cytosol] + Phosphatidylethanolamine (dihexadec-9enoyl, n-C16:1) [cytosol] => ADP [cytosol] + H+ [cytosol] + Phosphatidylethanolamine (dihexadec-9enoyl, n-C16:1) [periplasm] + Phosphate [cytosol] | several | - | k141_5_46 | -
Phosphatidylethanolamine transport via ABC system (n-C18:0, periplasm) | ATP [cytosol] + H2O [cytosol] + Phosphatidylethanolamine (dioctadecanoyl, n-C18:0) [cytosol] => ADP [cytosol] + H+ [cytosol] + Phosphatidylethanolamine (dioctadecanoyl, n-C18:0) [periplasm] + Phosphate [cytosol] | several | - | k141_5_46 | -
Phosphatidylethanolamine transport via ABC system (n-C18:1, periplasm) | ATP [cytosol] + H2O [cytosol] + Phosphatidylethanolamine (dioctadec-11-enoyl, n-C18:1) [cytosol] => ADP [cytosol] + H+ [cytosol] + Phosphatidylethanolamine (dioctadec-11-enoyl, n-C18:1) [periplasm] + Phosphate [cytosol] | several | - | k141_5_46 | -
Phosphatidylglycerol transport via ABC system (n-C12:0, periplasm) | ATP [cytosol] + H2O [cytosol] + Phosphatidylglycerol (didodecanoyl, n-C12:0) [cytosol] => ADP [cytosol] + H+ [cytosol] + Phosphatidylglycerol (didodecanoyl, n-C12:0) [periplasm] + Phosphate [cytosol] | several | - | k141_5_46 | -
Phosphatidylglycerol transport via ABC system (n-C14:0, periplasm) | ATP [cytosol] + H2O [cytosol] + Phosphatidylglycerol (ditetradecanoyl, n-C14:0) [cytosol] => ADP [cytosol] + H+ [cytosol] + Phosphatidylglycerol (ditetradecanoyl, n-C14:0) [periplasm] + Phosphate [cytosol] | several | - | k141_5_46 | -
Phosphatidylglycerol transport via ABC system (n-C14:1, periplasm) | ATP [cytosol] + H2O [cytosol] + Phosphatidylglycerol (ditetradec-7-enoyl, n-C14:1) [cytosol] => ADP [cytosol] + H+ [cytosol] + Phosphatidylglycerol (ditetradec-7-enoyl, n-C14:1) [periplasm] + Phosphate [cytosol] | several | - | k141_5_46 | -
Phosphatidylglycerol transport via ABC system (n-C16:0, periplasm) | ATP [cytosol] + H2O [cytosol] + Phosphatidylglycerol (dihexadecanoyl, n-C16:0) [cytosol] => ADP [cytosol] + H+ [cytosol] + Phosphatidylglycerol (dihexadecanoyl, n-C16:0) [periplasm] + Phosphate [cytosol] | several | - | k141_5_46 | -
Phosphatidylglycerol transport via ABC system (n-C16:1, periplasm) | ATP [cytosol] + H2O [cytosol] + Phosphatidylglycerol (dihexadec-9-enoyl, n-C16:1) [cytosol] => ADP [cytosol] + H+ [cytosol] + Phosphatidylglycerol (dihexadec-9-enoyl, n-C16:1) [periplasm] + Phosphate [cytosol] | several | - | k141_5_46 | -
Phosphatidylglycerol transport via ABC system (n-C18:0, periplasm) | ATP [cytosol] + H2O [cytosol] + Phosphatidylglycerol (dioctadecanoyl, n-C18:0) [cytosol] => ADP [cytosol] + H+ [cytosol] + Phosphatidylglycerol (dioctadecanoyl, n-C18:0) [periplasm] + Phosphate [cytosol] | several | - | k141_5_46 | -
Phosphatidylglycerol transport via ABC system (n-C18:1, periplasm) | ATP [cytosol] + H2O [cytosol] + Phosphatidylglycerol (dioctadec-11-enoyl, n-C18:1) [cytosol] => ADP [cytosol] + H+ [cytosol] + Phosphatidylglycerol (dioctadec-11-enoyl, n-C18:1) [periplasm] + Phosphate [cytosol] | several | - | k141_5_46 | -
Phosphatidylglycerophosphate transport via ABC system (n-C12:0, periplasm) | ATP [cytosol] + H2O [cytosol] + Phosphatidylglycerophosphate (didodecanoyl, n-C12:0) [cytosol] => ADP [cytosol] + H+ [cytosol] + Phosphatidylglycerophosphate (didodecanoyl, n-C12:0) [periplasm] + Phosphate [cytosol] | several | - | k141_5_46 | -
Phosphatidylglycerophosphate transport via ABC system (n-C14:0, periplasm) | ATP [cytosol] + H2O [cytosol] + Phosphatidylglycerophosphate (ditetradecanoyl, n-C14:0) [cytosol] => ADP [cytosol] + H+ [cytosol] + Phosphatidylglycerophosphate (ditetradecanoyl, n-C14:0) [periplasm] + Phosphate [cytosol] | several | - | k141_5_46 | -
Phosphatidylglycerophosphate transport via ABC system (n-C14:1, periplasm) | ATP [cytosol] + H2O [cytosol] + Phosphatidylglycerophosphate (ditetradec-7-enoyl, n-C14:1) [cytosol] => ADP [cytosol] + H+ [cytosol] + Phosphatidylglycerophosphate (ditetradec-7-enoyl, n-C14:1) [periplasm] + Phosphate [cytosol] | several | - | k141_5_46 | -
Phosphatidylglycerophosphate transport via ABC system (n-C16:0, periplasm) | ATP [cytosol] + H2O [cytosol] + Phosphatidylglycerophosphate (dihexadecanoyl, n-C16:0) [cytosol] => ADP [cytosol] + H+ [cytosol] + Phosphatidylglycerophosphate (dihexadecanoyl, n-C16:0) [periplasm] + Phosphate [cytosol] | several | - | k141_5_46 | -
Phosphatidylglycerophosphate transport via ABC system (n-C16:1, periplasm) | ATP [cytosol] + H2O [cytosol] + Phosphatidylglycerophosphate (dihexadec-9-enoyl, n-C16:1) [cytosol] => ADP [cytosol] + H+ [cytosol] + Phosphatidylglycerophosphate (dihexadec-9-enoyl, n-C16:1) [periplasm] + Phosphate [cytosol] | several | - | k141_5_46 | -
Phosphatidylglycerophosphate transport via ABC system (n-C18:0, periplasm) | ATP [cytosol] + H2O [cytosol] + Phosphatidylglycerophosphate (dioctadecanoyl, n-C18:0) [cytosol] => ADP [cytosol] + H+ [cytosol] + Phosphatidylglycerophosphate (dioctadecanoyl, n-C18:0) [periplasm] + Phosphate [cytosol] | several | - | k141_5_46 | -
Phosphatidylglycerophosphate transport via ABC system (n-C18:1, periplasm) | ATP [cytosol] + H2O [cytosol] + Phosphatidylglycerophosphate (dioctadec-11-enoyl, n-C18:1) [cytosol] => ADP [cytosol] + H+ [cytosol] + Phosphatidylglycerophosphate (dioctadec-11-enoyl, n-C18:1) [periplasm] + Phosphate [cytosol] | several | - | k141_5_46 | -
Na+/Propionate symporter (periplasm) | Sodium [periplasm] + Propionate (n-C3:0) [periplasm] => Sodium [cytosol] + Propionate (n-C3:0) [cytosol] | several | - | k141_8_36 | -
L-proline transport via ABC system (periplasm) | ATP [cytosol] + H2O [cytosol] + L-Proline [periplasm] => ADP [cytosol] + H+ [cytosol] + Phosphate [cytosol] + L-Proline [cytosol] | several | - | k141_16_167 or k141_5_7 or (k141_16_173 and k141_16_95 and k141_16_97) or (k141_16_248 and k141_8_78 and k141_8_79 and k141_8_80 and k141_8_81) | -
L-proline reversible transport via proton symport (periplasm) | H+ [periplasm] + L-Proline [periplasm] => H+ [cytosol] + L-Proline [cytosol] | several | - | k141_8_93 | -
Na+/Proline-L symporter (periplasm) | Sodium [periplasm] + L-Proline [periplasm] => Sodium [cytosol] + L-Proline [cytosol] | several | - | k141_8_36 | -
Putrescine transport via ABC system (periplasm) | ATP [cytosol] + H2O [cytosol] + Putrescine [periplasm] => ADP [cytosol] + H+ [cytosol] + Phosphate [cytosol] + Putrescine [cytosol] | several | 3.6.3.31 | k141_13_24 or k141_16_193 or k141_16_223 or k141_18_101 or k141_21_214 or k141_27_24 or k141_32_104 or k141_32_17 | -
Putrescine transport in via proton symport | H+ [periplasm] + Putrescine [periplasm] => H+ [cytosol] + Putrescine [cytosol] | several | - | k141_16_183 | -
Quinate transport (periplasm) | Quinate [periplasm] <=> Quinate [cytosol] | several | - | - | -
Quinateproton symport transport | H+ [periplasm] + Quinate [periplasm] => H+ [cytosol] + Quinate [cytosol] | several | - | k141_8_89 | -
R 3 Hydroxy acid transport diffusion C101   periplasm | 3 Hydroxy 4Z decenic acid [periplasm] <=> 3 Hydroxy 4Z decenic acid [cytosol] | several | - | - | -
R 3 Hydroxy acid transport diffusion C140   periplasm | 3 Hydroxytetradecanoic acid [periplasm] <=> 3 Hydroxytetradecanoic acid [cytosol] | several | - | - | -
R 3 Hydroxy acid transport diffusion C80   periplasm | 3 hydroxyoctanoic acid [periplasm] <=> 3 hydroxyoctanoic acid [cytosol] | several | - | - | -
D-ribose transport via ABC system (periplasm) | ATP [cytosol] + H2O [cytosol] + D-Ribose [periplasm] => ADP [cytosol] + H+ [cytosol] + Phosphate [cytosol] + D-Ribose [cytosol] | several | 3.6.3.17 | k141_16_84 or (k141_13_11 and k141_16_83) or (k141_16_82 and k141_16_84) or (k141_16_82 and k141_16_83 and k141_16_85) or (k141_16_82 and k141_16_84 and k141_16_85) or (k141_16_83 and k141_16_84 and k141_16_85) or (k141_16_82 and k141_16_83 and k141_16_84 and k141_16_85) | -
Salmochelin S4 transport via ABC system periplasm | ATP [cytosol] + H2O [cytosol] + Salmochelin-S4 [cytosol] => ADP [cytosol] + H+ [cytosol] + Phosphate [cytosol] + Salmochelin-S4 [periplasm] | several | - | k141_5_45 | -
L-serine via sodium symport (periplasm) | Sodium [periplasm] + L-Serine [periplasm] => Sodium [cytosol] + L-Serine [cytosol] | several | - | k141_16_204 | -
Shikimate transport in via proton symport (periplasm) | H+ [periplasm] + Shikimate [periplasm] => H+ [cytosol] + Shikimate [cytosol] | several | - | k141_8_89 | -
Sulfite transport via ABC system (periplasm) | ATP [cytosol] + H2O [cytosol] + Sulfite [periplasm] => ADP [cytosol] + H+ [cytosol] + Phosphate [cytosol] + Sulfite [cytosol] | several | - | k141_16_64 or (k141_21_214 and k141_5_14) | -
Sucrose transport via PEP:Pyr  (periplasm) | Phosphoenolpyruvate [cytosol] + Sucrose [periplasm] => Pyruvate [cytosol] + Sucrose 6-phosphate [cytosol] | several | - | k141_25_16 | -
L-threonine transport via ABC system (periplasm) | ATP [cytosol] + H2O [cytosol] + L-Threonine [periplasm] => ADP [cytosol] + H+ [cytosol] + Phosphate [cytosol] + L-Threonine [cytosol] | several | - | k141_16_244 and k141_16_245 and k141_16_246 and k141_16_247 | -
L-threonine  via sodium symport (periplasm) | Sodium [periplasm] + L-Threonine [periplasm] => Sodium [cytosol] + L-Threonine [cytosol] | several | - | k141_16_204 | -
Trinitrotoluene transport via diffusion  periplasm to cytosol  irreversible | 2 4 6 Trinitrotoluene [periplasm] => 2 4 6 Trinitrotoluene [cytosol] | several | - | - | -
Trehalose transport via PEP:Pyr PTS (periplasm) | Phosphoenolpyruvate [cytosol] + Trehalose [periplasm] => Pyruvate [cytosol] + Alpha,alpha'-Trehalose 6-phosphate [cytosol] | several | 2.7.1.69 | k141_16_329 or k141_25_16 | -
UHBZ1t LPAREN pp RPAREN | 4-Hydroxybenzoate [periplasm] + H+ [periplasm] => 4-Hydroxybenzoate [cytosol] + H+ [cytosol] | several | - | k141_21_162 | -
Uric acid transporter | H+ [periplasm] + Urate [periplasm] => H+ [cytosol] + Urate [cytosol] | several | - | k141_32_99 | -
Uracil transport in via proton symport (periplasm) | H+ [periplasm] + Uracil [periplasm] => H+ [cytosol] + Uracil [cytosol] | several | - | k141_16_35 or k141_32_99 | -
Urea transport via facilitate diffusion (periplasm) | Urea [periplasm] <=> Urea [cytosol] | several | - | k141_18_85 | -
L-valine transport via ABC system (periplasm) | ATP [cytosol] + H2O [cytosol] + L-Valine [periplasm] => ADP [cytosol] + H+ [cytosol] + Phosphate [cytosol] + L-Valine [cytosol] | several | - | (k141_16_173 and k141_16_95 and k141_16_97) or (k141_16_244 and k141_16_245 and k141_16_246 and k141_16_247) | -
Xanthine transport in via proton symport (periplasm) | H+ [periplasm] + Xanthine [periplasm] => H+ [cytosol] + Xanthine [cytosol] | several | - | k141_16_35 or k141_32_99 | -
D-xylose transport via ABC system (periplasm) | ATP [cytosol] + H2O [cytosol] + D-Xylose [periplasm] => ADP [cytosol] + H+ [cytosol] + Phosphate [cytosol] + D-Xylose [cytosol] | several | - | k141_16_83 or (k141_13_11 and k141_16_83) | -
D-xylose transport in via proton symport (periplasm) | H+ [periplasm] + D-Xylose [periplasm] => H+ [cytosol] + D-Xylose [cytosol] | several | - | k141_21_299 or k141_5_43 | -
Autoinducer-2 ABC transporter | ATP [cytosol] + H2O [cytosol] + (2R,4S)-2-methyl-2,3,3,4-tetrahydroxytetrahydrofuran [periplasm] => ADP [cytosol] + H+ [cytosol] + (2R,4S)-2-methyl-2,3,3,4-tetrahydroxytetrahydrofuran [cytosol] + Phosphate [cytosol] | several | - | k141_16_82 and k141_8_81 | -
Quorum signal AI-2 exporter | (2R,4S)-2-methyl-2,3,3,4-tetrahydroxytetrahydrofuran [cytosol] => (2R,4S)-2-methyl-2,3,3,4-tetrahydroxytetrahydrofuran [periplasm] | several | - | - | -
L-arabinose transport via ABC system (periplasm) | L-Arabinose [periplasm] + ATP [cytosol] + H2O [cytosol] => ADP [cytosol] + L-Arabinose [cytosol] + H+ [cytosol] + Phosphate [cytosol] | several | 3.6.3.17 | k141_16_84 | -
L-arabinose transport via proton antiport (periplasm) | L-Arabinose [cytosol] + H+ [periplasm] => L-Arabinose [periplasm] + H+ [cytosol] | several | - | k141_16_81 or k141_21_220 | -
L-arabinose transport via proton symport (periplasm) | L-Arabinose [periplasm] + H+ [periplasm] => L-Arabinose [cytosol] + H+ [cytosol] | several | - | k141_5_43 | -
Cadmium (Cd+2) transport out via proton antiport (periplasm) | Cadmium [cytosol] + H+ [periplasm] + Potassium [periplasm] => Cadmium [periplasm] + H+ [cytosol] + Potassium [cytosol] | several | - | k141_21_207 | -
Ammonium transport out via K+ antiport (periplasm) | Potassium [cytosol] + Ammonium [periplasm] => Potassium [periplasm] + Ammonium [cytosol] | several | - | k141_26_16 | -
Cobalt transport out via proton antiporter (periplasm) | Co2+ [cytosol] + H+ [periplasm] + Potassium [periplasm] => Co2+ [periplasm] + H+ [cytosol] + Potassium [cytosol] | several | - | k141_21_207 | -
Nickel transport out via antiport (periplasm) | H+ [periplasm] + Potassium [periplasm] + Nickel [cytosol] => H+ [cytosol] + Potassium [cytosol] + Nickel [periplasm] | several | - | k141_21_207 | -
Zinc transport out via antiport (periplasm) | H+ [periplasm] + Potassium [periplasm] + Zinc [cytosol] => H+ [cytosol] + Potassium [cytosol] + Zinc [periplasm] | several | - | k141_21_207 | -
Choline transport via ABC system (periplasm) | ATP [cytosol] + Choline [periplasm] + H2O [cytosol] => ADP [cytosol] + Choline [cytosol] + H+ [cytosol] + Phosphate [cytosol] | several | - | k141_16_223 or k141_32_164 | -
Choline transport via proton antiport (periplasm) | Choline [cytosol] + H+ [periplasm] => Choline [periplasm] + H+ [cytosol] | several | - | - | -
D-carnitine transport via ABC system (periplasm) | ATP [cytosol] + D-Carnitine [periplasm] + H2O [cytosol] => ADP [cytosol] + D-Carnitine [cytosol] + H+ [cytosol] + Phosphate [cytosol] | several | - | k141_5_7 | -
L-carnitine/D-carnitine antiporter (periplasm) | D-Carnitine [cytosol] + L-Carnitine [periplasm] => D-Carnitine [periplasm] + L-Carnitine [cytosol] | several | - | - | -
Chromate transport via ABC system (periplasm) | ATP [cytosol] + Chromate [periplasm] + H2O [cytosol] => ADP [cytosol] + Chromate [cytosol] + H+ [cytosol] + Phosphate [cytosol] | several | - | k141_16_64 or (k141_21_214 and k141_5_14) | -
Chromate transport out via proton antiport (cytoplasm to periplasm) | Chromate [cytosol] + H+ [periplasm] => Chromate [periplasm] + H+ [cytosol] | several | - | - | -
L-cysteine export via ABC system (cytoplasm to periplasm) | ATP [cytosol] + L-Cysteine [cytosol] + H2O [cytosol] => ADP [cytosol] + L-Cysteine [periplasm] + H+ [cytosol] + Phosphate [cytosol] | several | 3.6.3.21 | k141_18_27 or k141_8_111 or (k141_18_27 and k141_29_1) or (k141_18_27 and k141_8_111) | -
L-cysteine uptake via ABC system (periplasm) | ATP [cytosol] + L-Cysteine [periplasm] + H2O [cytosol] => ADP [cytosol] + L-Cysteine [cytosol] + H+ [cytosol] + Phosphate [cytosol] | several | 3.6.3.21 | (k141_16_172 and k141_16_99) or (k141_16_171 and k141_16_172 and k141_16_99) | -
D-arabinose transport via ABC system (periplasm) | D Arabinose [periplasm] + ATP [cytosol] + H2O [cytosol] => ADP [cytosol] + D Arabinose [cytosol] + H+ [cytosol] + Phosphate [cytosol] | several | - | k141_16_84 | -
D-arabinose transport via proton antiport (periplasm) | D Arabinose [cytosol] + H+ [periplasm] => D Arabinose [periplasm] + H+ [cytosol] | several | - | - | -
D-arabinose transport via proton symport (periplasm) | D Arabinose [periplasm] + H+ [periplasm] => D Arabinose [cytosol] + H+ [cytosol] | several | - | k141_5_43 | -
Glycine betaine transport via ABC system (periplasm) | ATP [cytosol] + Glycine betaine [periplasm] + H2O [cytosol] => ADP [cytosol] + Glycine betaine [cytosol] + H+ [cytosol] + Phosphate [cytosol] | several | - | k141_16_196 or k141_16_223 or k141_32_164 | -
Glycine betaine transport via proton antiport (periplasm) | Glycine betaine [cytosol] + H+ [periplasm] => Glycine betaine [periplasm] + H+ [cytosol] | several | - | - | -
Glycine transport in via proton symport (periplasm) | Glycine [periplasm] + H+ [periplasm] => Glycine [cytosol] + H+ [cytosol] | several | - | k141_8_105 | -
Glycine transport via facillitated diffusion | Glycine [cytosol] <=> Glycine [periplasm] | several | - | k141_18_85 | -
Glutathione export via ABC system (cytoplasm to periplasm) | ATP [cytosol] + Reduced glutathione [cytosol] + H2O [cytosol] => ADP [cytosol] + Reduced glutathione [periplasm] + H+ [cytosol] + Phosphate [cytosol] | several | - | k141_18_27 or k141_5_46 or k141_8_111 or (k141_18_27 and k141_29_1) or (k141_18_27 and k141_8_111) | -
Reduced glutathione via ABC system (periplasm) | ATP [cytosol] + Reduced glutathione [periplasm] + H2O [cytosol] => ADP [cytosol] + Reduced glutathione [cytosol] + H+ [cytosol] + Phosphate [cytosol] | several | - | (k141_21_151 and k141_21_152 and k141_21_183) or (k141_18_60 and k141_21_151 and k141_21_152 and k141_21_183) or (k141_21_151 and k141_21_152 and k141_21_153 and k141_21_183) | -
Lactose transport via proton aniport (periplasm) | H+ [periplasm] + Lactose [cytosol] => H+ [cytosol] + Lactose [periplasm] | several | - | k141_16_81 or k141_21_220 | -
Lactose transport via proton symport (periplasm) | H+ [periplasm] + Lactose [periplasm] => H+ [cytosol] + Lactose [cytosol] | several | - | k141_21_263 | -
Melibiose transport in via symport (periplasm) | H+ [periplasm] + Melibiose [periplasm] => H+ [cytosol] + Melibiose [cytosol] | several | - | k141_21_299 | -
Melibiose transport in via antiport (periplasm) | H+ [periplasm] + Melibiose [cytosol] => H+ [cytosol] + Melibiose [periplasm] | several | - | k141_16_81 or k141_21_220 | -
Manganese transport in via permease (no H+) | Manganese [cytosol] => Manganese [periplasm] | several | - | k141_18_56 | -
Manganese (Mn+2) transport in via proton symport (periplasm) | H+ [periplasm] + Manganese [periplasm] => H+ [cytosol] + Manganese [cytosol] | several | - | k141_13_70 or k141_18_16 | -
Protoheme transport via ABC system  periplasm to cytosol | ATP [cytosol] + H2O [cytosol] + Protoheme [periplasm] => ADP [cytosol] + H+ [cytosol] + Protoheme [cytosol] + Phosphate [cytosol] | several | - | k141_32_149 | -
Protoheme transport via ABC system (periplasm) | ATP [cytosol] + H2O [cytosol] + Protoheme [cytosol] => ADP [cytosol] + H+ [cytosol] + Protoheme [periplasm] + Phosphate [cytosol] | several | 3.6.3.41 | - | -
L-phenylalanine reversible transport via proton symport (periplasm) | H+ [periplasm] + L-Phenylalanine [periplasm] => H+ [cytosol] + L-Phenylalanine [cytosol] | several | - | k141_8_69 or k141_8_93 | -
L-phenylalanine transport out (periplasm) | L-Phenylalanine [cytosol] => L-Phenylalanine [periplasm] | several | - | k141_8_69 | -
Spermidine transport via ABC system (periplasm) | ATP [cytosol] + H2O [cytosol] + Spermidine [periplasm] => ADP [cytosol] + H+ [cytosol] + Phosphate [cytosol] + Spermidine [cytosol] | several | 3.6.3.31 | k141_16_223 or k141_27_24 or k141_32_104 or k141_32_17 | -
Spermidine transport out via proton antiport (periplasm) | H+ [periplasm] + Spermidine [cytosol] => H+ [cytosol] + Spermidine [periplasm] | several | - | - | -
L-tryptophan reversible transport via proton symport (periplasm) | H+ [periplasm] + L-Tryptophan [periplasm] => H+ [cytosol] + L-Tryptophan [cytosol] | several | - | k141_8_69 or k141_8_93 | -
L-tryptophan transport out (periplasm) | L-Tryptophan [cytosol] => L-Tryptophan [periplasm] | several | - | k141_8_69 | -
L-tyrosine reversible transport via proton symport (periplasm) | H+ [periplasm] + L-Tyrosine [periplasm] => H+ [cytosol] + L-Tyrosine [cytosol] | several | - | k141_8_69 or k141_8_93 | -
L-tyrosine transport out (periplasm) | L-Tyrosine [cytosol] => L-Tyrosine [periplasm] | several | - | k141_8_69 | -

Subsystem: Transport, Inner Membrane